Glycine serine and threonine metabolism in Homo sapiens
Subsystem of HeartModel (csbl/Jenior_RIPTiDe_2020), a genome-scale metabolic model of Homo sapiens. It holds 31 reactions and 36 genes.

reaction | equation | compartment | EC | gene rule | PMID
RCR10104 | threonine => 2-oxobutyrate + NH3 | cytosol | 4.3.1.19 | SDS or SDSL | -
RCR10157 | 2-oxobutyrate + CoA + NAD+ => CO2 + H+ + NADH + propanoyl-CoA | cytosol | 1.2.7.2 | - | -
RCR10245 | alanine + glyoxalate => glycine + pyruvate | mitochondrion | 2.6.1.44 | AGXT or AGXT2 | -
RCR10246 | glycine + lipoylprotein => CO2 + S-aminomethyldihydrolipoylprotein | mitochondrion | 1.4.4.2 | DLD and GCSH and GLDC and AMT | -
RCR11319 | S-aminomethyldihydrolipoylprotein + THF => 5,10-methylene-THF + dihydrolipoylprotein + NH3 | mitochondrion | 1.8.1.4, 2.1.2.10 | DLD and GCSH and GLDC and AMT | -
RCR11320 | H+ + lipoylprotein + NADH <=> dihydrolipoylprotein + NAD+ | mitochondrion | 1.8.1.4, 2.1.2.10 | DLD | 15355973
RCR11307 | 2-amino-3-oxoadipate + CoA <=> glycine + succinyl-CoA | mitochondrion | 2.3.1.37 | ALAS1 or ALAS2 or CPNE7 | -
RCR11313 | glycine + succinyl-CoA => 5-aminolevulinate + CO2 + CoA | mitochondrion | 2.3.1.37 | ALAS1 or ALAS2 or CPNE7 | -
RCR10521 | choline + NAD+ => betaine_aldehyde + H+ + NADH | cytosol | 1.1.99.1 | CHDH | -
RCR10522 | betaine_aldehyde + H2O + NAD+ => betaine + 2 H+ + NADH | cytosol | 1.2.1.8 | ALDH7A1 | 10505788, 7646513
RCR14318 | betaine + homocysteine => dimethylglycine + methionine | cytosol | 2.1.1.5 | BHMT or BHMT2 | -
RCR11312 | formaldehyde + H+ + NADPH + sarcosine <=> dimethylglycine + H2O + NADP+ | cytosol | 1.5.8.4 | DMGDH or PDPR | -
RCR11311 | betaine_aldehyde + H2O + NADP+ => betaine + 2 H+ + NADPH | cytosol | 1.2.1.8 | ALDH7A1 | 10505788, 7646513
RCR11296 | ATP + glycerate => 3-phospho-D-glycerate + ADP | cytosol | 2.7.1.31 | GLYCTK | -
RCR11299 | 3-phospho-D-glycerate + NAD+ <=> 3-phosphonooxypyruvate + H+ + NADH | cytosol | 1.1.1.95 | PHGDH or UBAC2 | 10713460
RCR11300 | 3-phosphonooxypyruvate + glutamate <=> 3-phosphoserine + AKG | cytosol | 2.6.1.52 | PSAT1 | -
RCR11301 | 3-phosphoserine + H2O => Pi + serine | cytosol | 3.1.3.3 | VPS29 or PSPH | -
RCR10010 | serine => dehydroalanine + H2O | cytosol | 4.3.1.17, 4.3.1.19 | SDS or SRR or SDSL | -
RCR10094 | dehydroalanine + H2O => NH3 + pyruvate | cytosol | 4.3.1.17, 4.3.1.19 | SDS or SRR or SDSL | -
RCR11308 | pyruvate + serine => alanine + hydroxypyruvate | cytosol | 2.6.1.51 | AGXT | -
RCR10093 | serine => NH3 + pyruvate | cytosol | 4.3.1.17, 4.3.1.19 | SDS or SRR or SDSL | -
RCR11302 | serine + THF <=> 5,10-methylene-THF + glycine + H2O | cytosol | 2.1.2.1 | SHMT1 | -
RCR10156 | arginine + glycine <=> guanidinoacetate + ornithine | cytosol | 2.1.4.1 | GATM | -
RCR10520 | glycine + SAM => SAH + sarcosine | cytosol | 2.1.1.20 | GNMT | -
RCR11297 | ATP + glycerate => 3-phospho-D-glycerate + ADP | mitochondrion | 2.7.1.31 | GLYCTK | -
RCR11303 | H2O + O2 + sarcosine => formaldehyde + glycine + H2O2 | compartment p | 1.5.3.1, 1.5.99.1 | SARDH or PIPOX | 10642506
RCR14319 | glycine + H2O + O2 => glyoxalate + H2O2 + NH3 | compartment p | 1.4.3.3 | DAO | -
RCR11309 | pyruvate + serine => alanine + hydroxypyruvate | compartment p | 2.6.1.51 | AGXT | -
RCR11310 | ATP + creatine <=> ADP + creatine-phosphate + 2 H+ | cytosol | 2.7.3.2 | CKB or CKM or CKMT1A or CKMT1B or CKMT2 | -
RCR11317 | glyoxalate + H+ + NADPH <=> glycolate + NADP+ | cytosol | 1.1.1.79, 1.1.1.81 | GRHPR | 1252411, 15240345, 2689175
RCR14321 | H+ + lipoamide + NADH <=> dihydrolipoamide + NAD+ | mitochondrion | 1.8.1.4, 2.1.2.10 | DLD | 15355973